Cardiolipin Biosynthesis CL(13:0/i-14:0/17:0/20:0) (PW199130)

Organism: Homo sapiens
Category: Metabolic

Description
Cardiolipin (CL) is an important component of the inner mitochondrial membrane where it constitutes about 20% of the total lipid composition. It is essential for the optimal function of numerous enzymes that are involved in mitochondrial energy metabolism (Wikipedia). Cardiolipin biosynthesis occurs mainly in the mitochondria, but there also exists an alternative synthesis route for CDP-diacylglycerol that takes place in the endoplasmic reticulum. This second route may supplement this pathway. All membrane-localized enzymes are coloured dark green in the image. First, dihydroxyacetone phosphate (or glycerone phosphate) from glycolysis is used by the cytosolic enzyme glycerol-3-phosphate dehydrogenase [NAD(+)] to synthesize sn-glycerol 3-phosphate. Second, the mitochondrial outer membrane enzyme glycerol-3-phosphate acyltransferase esterifies an acyl-group to the sn-1 position of sn-glycerol 3-phosphate to form 1-acyl-sn-glycerol 3-phosphate (lysophosphatidic acid or LPA). Third, the enzyme 1-acyl-sn-glycerol-3-phosphate acyltransferase converts LPA into phosphatidic acid (PA or 1,2-diacyl-sn-glycerol 3-phosphate) by esterifying an acyl-group to the sn-2 position of the glycerol backbone. PA is then transferred to the inner mitochondrial membrane to continue cardiolipin synthesis. Fourth, magnesium-dependent phosphatidate cytidylyltransferase catalyzes the conversion of PA into CDP-diacylglycerol. Fifth, CDP-diacylglycerol--glycerol-3-phosphate 3-phosphatidyltransferase synthesizes phosphatidylglycerophosphate (PGP). Sixth, phosphatidylglycerophosphatase and protein-tyrosine phosphatase dephosphorylates PGP to form phosphatidylglycerol (PG). Last, cardiolipin synthase catalyzes the synthesis of cardiolipin by transferring a phosphatidyl group from a second CDP-diacylglycerol to PG. It requires a divalent metal cation cofactor.

References
PMID 16678169, PMID 21173190, PMID 22409430, PMID 18238778, PMID 16460752